# Biosynthesis of cofactors - Ligilactobacillus acidipiscis
KEGG pathway laca01240
Organism: Ligilactobacillus acidipiscis (Prokaryotes > Bacteria > Bacilli > Ligilactobacillus)
The steps and any description are KEGG's general ones. This genome's genes are matched to them by orthology.
Class: Pathway map

[Pyrimidine ribonucleotide biosynthesis, UMP => UDP/UTP,CDP/CTP (module M00052, complete in this genome)]
1) UMP <=> UDP. ATP + UMP <=> ADP + UDP (R00158, EC 2.7.4.22). Catalysed by uridylate kinase: LAC1533_1048.
2) UDP <=> UTP. ATP + UDP <=> ADP + UTP (R00156, EC 2.7.4.6). Catalysed by nucleoside-diphosphate kinase: LAC1533_0558.
3) UTP => CTP. ATP + UTP + Ammonia <=> ADP + Orthophosphate + CTP (R00571, EC 6.3.4.2). Catalysed by CTP synthase: LAC1533_0747. Alternatively: ATP + UTP + L-Glutamine + H2O <=> ADP + Orthophosphate + CTP + L-Glutamate (R00573, EC 6.3.4.2). Catalysed by CTP synthase: LAC1533_0747.
4) CTP <=> CDP. ATP + CDP <=> ADP + CTP (R00570, EC 2.7.4.6). Catalysed by nucleoside-diphosphate kinase: LAC1533_0558.

[Coenzyme A biosynthesis, pantothenate => CoA (module M00120, complete in this genome)]
1) Pantothenate => D-4'-Phosphopantothenate. ATP + Pantothenate <=> ADP + D-4'-Phosphopantothenate (R03018, EC 2.7.1.33). Catalysed by type I pantothenate kinase: LAC1533_1805.
2) D-4'-Phosphopantothenate => (R)-4'-Phosphopantothenoyl-L-cysteine. CTP + D-4'-Phosphopantothenate + L-Cysteine <=> CMP + Diphosphate + (R)-4'-Phosphopantothenoyl-L-cysteine (R04231, EC 6.3.2.5). Catalysed by phosphopantothenoylcysteine decarboxylase / phosphopantothenate---cysteine ligase: LAC1533_1021.
3) (R)-4'-Phosphopantothenoyl-L-cysteine => Pantetheine 4'-phosphate. (R)-4'-Phosphopantothenoyl-L-cysteine <=> Pantetheine 4'-phosphate + CO2 (R03269, EC 4.1.1.36). Catalysed by phosphopantothenoylcysteine decarboxylase / phosphopantothenate---cysteine ligase: LAC1533_1021.
4) Pantetheine 4'-phosphate => Dephospho-CoA. ATP + Pantetheine 4'-phosphate <=> Diphosphate + Dephospho-CoA (R03035, EC 2.7.7.3). Catalysed by pantetheine-phosphate adenylyltransferase: LAC1533_1345.
5) Dephospho-CoA => CoA. ATP + Dephospho-CoA <=> ADP + CoA (R00130, EC 2.7.1.24). Catalysed by dephospho-CoA kinase: LAC1533_2348.

[Adenine ribonucleotide biosynthesis, IMP => ADP,ATP (module M00049, complete in this genome)]
1) IMP => N6-(1,2-Dicarboxyethyl)-AMP. GTP + IMP + L-Aspartate <=> GDP + Orthophosphate + N6-(1,2-Dicarboxyethyl)-AMP (R01135, EC 6.3.4.4). Catalysed by adenylosuccinate synthase: LAC1533_0109.
2) N6-(1,2-Dicarboxyethyl)-AMP => AMP. N6-(1,2-Dicarboxyethyl)-AMP <=> Fumarate + AMP (R01083, EC 4.3.2.2). Catalysed by adenylosuccinate lyase: LAC1533_0947.
3) AMP => ADP. ATP + AMP <=> 2 ADP (R00127, EC 2.7.4.3). Catalysed by adenylate kinase: LAC1533_1733.
4) ADP => ATP. ATP + NDP <=> ADP + Nucleoside triphosphate (R00331, EC 2.7.4.6). Catalysed by nucleoside-diphosphate kinase: LAC1533_0558.

[C1-unit interconversion, prokaryotes (module M00140, complete in this genome)]
1) Tetrahydrofolate => 5,10-Methylenetetrahydrofolate. 5,10-Methylenetetrahydrofolate + Glycine + H2O <=> Tetrahydrofolate + L-Serine (R00945, EC 2.1.2.1). Catalysed by glycine hydroxymethyltransferase: LAC1533_1072.
2) 5,10-Methylenetetrahydrofolate <=> 5,10-Methenyltetrahydrofolate. 5,10-Methylenetetrahydrofolate + NADP+ <=> 5,10-Methenyltetrahydrofolate + NADPH (R01220, EC 1.5.1.5). Catalysed by methylenetetrahydrofolate dehydrogenase (NADP+) / methenyltetrahydrofolate cyclohydrolase: LAC1533_0465, LAC1533_1304.
3) 5,10-Methenyltetrahydrofolate <=> 10-Formyltetrahydrofolate. 5,10-Methenyltetrahydrofolate + H2O <=> 10-Formyltetrahydrofolate + H+ (R01655, EC 3.5.4.9). Catalysed by methylenetetrahydrofolate dehydrogenase (NADP+) / methenyltetrahydrofolate cyclohydrolase: LAC1533_0465, LAC1533_1304.
4) 10-Formyltetrahydrofolate => Tetrahydrofolate. Tetrahydrofolate + Formate + ATP <=> ADP + Orthophosphate + 10-Formyltetrahydrofolate (R00943, EC 6.3.4.3). Catalysed by formate--tetrahydrofolate ligase: LAC1533_1259.

[Pimeloyl-ACP biosynthesis, BioC-BioH pathway, malonyl-ACP => pimeloyl-ACP (module M00572, partly present)]
1) Malonyl-[acyl-carrier protein] => Malonyl-[acp] methyl ester. Reaction R09543. No gene is listed for this step.
2) Malonyl-[acp] methyl ester => 3-Ketoglutaryl-[acp] methyl ester. Malonyl-[acp] methyl ester + Malonyl-[acyl-carrier protein] <=> 3-Ketoglutaryl-[acp] methyl ester + CO2 + Acyl-carrier protein (R10115, EC 2.3.1.179). Catalysed by 3-oxoacyl-[acyl-carrier-protein] synthase II: LAC1533_1522.
3) 3-Ketoglutaryl-[acp] methyl ester => 3-Hydroxyglutaryl-[acp] methyl ester. 3-Ketoglutaryl-[acp] methyl ester + NADPH + H+ <=> 3-Hydroxyglutaryl-[acp] methyl ester + NADP+ (R10116, EC 1.1.1.100). Catalysed by 3-oxoacyl-[acyl-carrier protein] reductase: LAC1533_0497, LAC1533_1524, LAC1533_1544.
4) 3-Hydroxyglutaryl-[acp] methyl ester => Enoylglutaryl-[acp] methyl ester. 3-Hydroxyglutaryl-[acp] methyl ester <=> Enoylglutaryl-[acp] methyl ester + H2O (R10117, EC 4.2.1.59). Catalysed by 3-hydroxyacyl-[acyl-carrier-protein] dehydratase: LAC1533_1520, LAC1533_1529.
5) Enoylglutaryl-[acp] methyl ester => Glutaryl-[acp] methyl ester. Enoylglutaryl-[acp] methyl ester + NADPH + H+ <=> Glutaryl-[acp] methyl ester + NADP+ (R10118, EC 1.3.1.10). Catalysed by enoyl-[acyl-carrier protein] reductase I: LAC1533_1516.
6) Glutaryl-[acp] methyl ester => 3-Ketopimeloyl-[acp] methyl ester. Glutaryl-[acp] methyl ester + Malonyl-[acyl-carrier protein] <=> 3-Ketopimeloyl-[acp] methyl ester + CO2 + Acyl-carrier protein (R10119, EC 2.3.1.179). Catalysed by 3-oxoacyl-[acyl-carrier-protein] synthase II: LAC1533_1522.
7) 3-Ketopimeloyl-[acp] methyl ester => 3-Hydroxypimeloyl-[acp] methyl ester. 3-Ketopimeloyl-[acp] methyl ester + NADPH + H+ <=> 3-Hydroxypimeloyl-[acp] methyl ester + NADP+ (R10120, EC 1.1.1.100). Catalysed by 3-oxoacyl-[acyl-carrier protein] reductase: LAC1533_0497, LAC1533_1524, LAC1533_1544.
8) 3-Hydroxypimeloyl-[acp] methyl ester => Enoylpimeloyl-[acp] methyl ester. 3-Hydroxypimeloyl-[acp] methyl ester <=> Enoylpimeloyl-[acp] methyl ester + H2O (R10121, EC 4.2.1.59). Catalysed by 3-hydroxyacyl-[acyl-carrier-protein] dehydratase: LAC1533_1520, LAC1533_1529.
9) Enoylpimeloyl-[acp] methyl ester => Pimeloyl-[acyl-carrier protein] methyl ester. Enoylpimeloyl-[acp] methyl ester + NADPH + H+ <=> Pimeloyl-[acyl-carrier protein] methyl ester + NADP+ (R10122, EC 1.3.1.10). Catalysed by enoyl-[acyl-carrier protein] reductase I: LAC1533_1516.
10) Pimeloyl-[acyl-carrier protein] methyl ester => Pimeloyl-[acyl-carrier protein]. Reaction R09725. No gene is listed for this step.

[De novo pyrimidine biosynthesis, glutamine (+ PRPP) => UMP (module M00051, partly present)]
1) L-Glutamine => Carbamoyl phosphate. 2 ATP + L-Glutamine + HCO3- + H2O <=> 2 ADP + Orthophosphate + L-Glutamate + Carbamoyl phosphate (R00575, EC 6.3.5.5). Catalysed by carbamoyl-phosphate synthase small subunit: LAC1533_1251.
2) Carbamoyl phosphate => N-Carbamoyl-L-aspartate. Reaction R01397. No gene is listed for this step.
3) N-Carbamoyl-L-aspartate => (S)-Dihydroorotate. (S)-Dihydroorotate + H2O <=> N-Carbamoyl-L-aspartate (R01993, EC 3.5.2.3). Catalysed by dihydroorotase: LAC1533_1252.
4) (S)-Dihydroorotate => Orotate. (S)-Dihydroorotate + Fumarate <=> Orotate + Succinate (R01867, EC 1.3.98.1). Catalysed by dihydroorotate dehydrogenase (fumarate): LAC1533_1249.
5) Orotate + 5-Phospho-alpha-D-ribose 1-diphosphate => Orotidine 5'-phosphate. Orotidine 5'-phosphate + Diphosphate <=> Orotate + 5-Phospho-alpha-D-ribose 1-diphosphate (R01870, EC 2.4.2.10). Catalysed by orotate phosphoribosyltransferase: LAC1533_1247.
6) Orotidine 5'-phosphate => UMP. Orotidine 5'-phosphate <=> UMP + CO2 (R00965, EC 4.1.1.23). Catalysed by orotidine-5'-phosphate decarboxylase: LAC1533_1248.

[Menaquinone biosynthesis, chorismate (+ polyprenyl-PP) => menaquinol (module M00116, partly present)]
1) Chorismate <=> Isochorismate. Reaction R01717. No gene is listed for this step.
2) Isochorismate => 2-Succinyl-5-enolpyruvyl-6-hydroxy-3-cyclohexene-1-carboxylate. Reaction R08165. No gene is listed for this step.
3) 2-Succinyl-5-enolpyruvyl-6-hydroxy-3-cyclohexene-1-carboxylate => (1R,6R)-6-Hydroxy-2-succinylcyclohexa-2,4-diene-1-carboxylate. Reaction R08166. No gene is listed for this step.
4) (1R,6R)-6-Hydroxy-2-succinylcyclohexa-2,4-diene-1-carboxylate => 2-Succinylbenzoate. Reaction R04031. No gene is listed for this step.
5) 2-Succinylbenzoate => 2-Succinylbenzoyl-CoA. ATP + 2-Succinylbenzoate + CoA <=> AMP + Diphosphate + 2-Succinylbenzoyl-CoA (R04030, EC 6.2.1.26). Catalysed by o-succinylbenzoate---CoA ligase: LAC1533_0467.
6) 2-Succinylbenzoyl-CoA => 1,4-Dihydroxy-2-naphthoyl-CoA. 2-Succinylbenzoyl-CoA <=> 1,4-Dihydroxy-2-naphthoyl-CoA + H2O (R07263, EC 4.1.3.36). Catalysed by naphthoate synthase: LAC1533_0468.
7) 1,4-Dihydroxy-2-naphthoyl-CoA => 1,4-Dihydroxy-2-naphthoate. 1,4-Dihydroxy-2-naphthoyl-CoA + H2O <=> 1,4-Dihydroxy-2-naphthoate + CoA (R07262, EC 3.1.2.28). Catalysed by 1,4-dihydroxy-2-naphthoyl-CoA hydrolase: LAC1533_0469.
8) 1,4-Dihydroxy-2-naphthoate + all-trans-Polyprenyl diphosphate => Demethylmenaquinol. all-trans-Polyprenyl diphosphate + 1,4-Dihydroxy-2-naphthoate <=> Demethylmenaquinol + Diphosphate + CO2 (R10757, EC 2.5.1.74). Catalysed by 1,4-dihydroxy-2-naphthoate polyprenyltransferase: LAC1533_0679.
9) Demethylmenaquinol => Menaquinol. Demethylmenaquinol + S-Adenosyl-L-methionine <=> Menaquinol + S-Adenosyl-L-homocysteine (R09736, EC 2.1.1.163). Catalysed by demethylmenaquinone methyltransferase / 2-methoxy-6-polyprenyl-1,4-benzoquinol methylase: LAC1533_0386.

[Further reactions]
L-Glutamate => L-Glutamyl-tRNA(Glu). tRNA(Glu) + L-Glutamate + ATP <=> L-Glutamyl-tRNA(Glu) + Diphosphate + AMP (R05578, EC 6.1.1.24). Catalysed by nondiscriminating glutamyl-tRNA synthetase: LAC1533_1703.
Protoporphyrin => Heme. Protoporphyrin + Fe2+ <=> Heme + 2 H+ (R00310, EC 4.98.1.1). Catalysed by protoporphyrin/coproporphyrin ferrochelatase: LAC1533_2034.
5-Amino-6-(5'-phospho-D-ribitylamino)uracil => 5-Amino-6-(1-D-ribitylamino)uracil. 5-Amino-6-(5'-phospho-D-ribitylamino)uracil + H2O <=> 5-Amino-6-(1-D-ribitylamino)uracil + Orthophosphate (R07280, EC 3.1.3.104). Catalysed by 5-amino-6-(5-phospho-D-ribitylamino)uracil phosphatase: LAC1533_1281.
Riboflavin => FMN. ATP + Riboflavin <=> ADP + FMN (R00549, EC 2.7.1.26). Catalysed by riboflavin kinase / FMN adenylyltransferase: LAC1533_0184, LAC1533_1062.
FMN => FAD. ATP + FMN <=> Diphosphate + FAD (R00161, EC 2.7.7.2). Catalysed by riboflavin kinase / FMN adenylyltransferase: LAC1533_0184, LAC1533_1062.
Adenylyl-[sulfur-carrier protein] => Thiocarboxy-[sulfur-carrier protein]. [Enzyme]-S-sulfanylcysteine + Adenylyl-[sulfur-carrier protein] + Reduced acceptor <=> AMP + Thiocarboxy-[sulfur-carrier protein] + [Enzyme]-cysteine + Acceptor (R07461, EC 2.8.1.4). Catalysed by tRNA uracil 4-sulfurtransferase: LAC1533_1408.
4-Amino-2-methyl-5-(phosphooxymethyl)pyrimidine => 4-Amino-5-hydroxymethyl-2-methylpyrimidine diphosphate. ATP + 4-Amino-2-methyl-5-(phosphooxymethyl)pyrimidine <=> ADP + 4-Amino-5-hydroxymethyl-2-methylpyrimidine diphosphate (R04509, EC 2.7.4.7). Catalysed by hydroxymethylpyrimidine/phosphomethylpyrimidine kinase: LAC1533_2081.
2-Methoxy-6-all-trans-polyprenyl-1,4-benzoquinol => 5-Methoxy-2-methyl-3-(all-trans-polyprenyl)benzene-1,4-diol. S-Adenosyl-L-methionine + 2-Methoxy-6-all-trans-polyprenyl-1,4-benzoquinol <=> S-Adenosyl-L-homocysteine + 5-Methoxy-2-methyl-3-(all-trans-polyprenyl)benzene-1,4-diol (R09737, EC 2.1.1.201). Catalysed by demethylmenaquinone methyltransferase / 2-methoxy-6-polyprenyl-1,4-benzoquinol methylase: LAC1533_0386.
Cob(II)yrinate a,c diamide => Adenosyl cobyrinate a,c diamide. 2 ATP + 2 Cob(II)yrinate a,c diamide + [Reduced NADPH---hemoprotein reductase] <=> 2 Triphosphate + 2 Adenosyl cobyrinate a,c diamide + [Oxidized NADPH---hemoprotein reductase] (R12184, EC 2.5.1.17). Catalysed by cob(I)alamin adenosyltransferase: LAC1533_2225.
Coproporphyrin III => Fe-coproporphyrin III. Fe-coproporphyrin III + 2 H+ <=> Coproporphyrin III + Fe2+ (R11329, EC 4.99.1.9). Catalysed by protoporphyrin/coproporphyrin ferrochelatase: LAC1533_2034.
Nicotinate D-ribonucleotide => Deamino-NAD+. ATP + Nicotinate D-ribonucleotide <=> Diphosphate + Deamino-NAD+ (R03005, EC 2.7.7.18). Catalysed by nicotinate-nucleotide adenylyltransferase: LAC1533_0983.
Deamino-NAD+ => NAD+. ATP + Deamino-NAD+ + Ammonia <=> AMP + Diphosphate + NAD+ (R00189, EC 6.3.1.5). Catalysed by NAD+ synthase: LAC1533_1719.
D-Fructose 6-phosphate => D-Mannose 6-phosphate. D-Mannose 6-phosphate <=> D-Fructose 6-phosphate (R00772, EC 5.3.1.8). Catalysed by mannose-6-phosphate isomerase: LAC1533_1487.
Dihydropteroate => Dihydrofolate. ATP + Dihydropteroate + L-Glutamate <=> ADP + Orthophosphate + Dihydrofolate (R02237, EC 6.3.2.12, 6.3.2.17). Catalysed by dihydrofolate synthase / folylpolyglutamate synthase: LAC1533_1405.
Dihydrofolate <=> Tetrahydrofolate. Tetrahydrofolate + NAD+ <=> Dihydrofolate + NADH + H+ (R00936, EC 1.5.1.3). Catalysed by dihydrofolate reductase: LAC1533_2361.
Dihydrofolate <=> Tetrahydrofolate. Tetrahydrofolate + NADP+ <=> Dihydrofolate + NADPH + H+ (R00939, EC 1.5.1.3). Catalysed by dihydrofolate reductase: LAC1533_2361.
D-Glucose 1-phosphate => UDP-glucose. UTP + D-Glucose 1-phosphate <=> Diphosphate + UDP-glucose (R00289, EC 2.7.7.9). Catalysed by UTP--glucose-1-phosphate uridylyltransferase: LAC1533_1598, LAC1533_2095.
UDP-glucose => UDP-glucuronate. UDP-glucose + H2O + 2 NAD+ <=> UDP-glucuronate + 2 NADH + 2 H+ (R00286, EC 1.1.1.22). Catalysed by UDPglucose 6-dehydrogenase: LAC1533_2277.
2-Dehydropantoate => (R)-Pantoate. (R)-Pantoate + NADP+ <=> 2-Dehydropantoate + NADPH + H+ (R02472, EC 1.1.1.169). Catalysed by 2-dehydropantoate 2-reductase: LAC1533_1938.
Thiamine => Thiamin diphosphate. ATP + Thiamine <=> AMP + Thiamin diphosphate (R00619, EC 2.7.6.2). Catalysed by thiamine pyrophosphokinase: LAC1533_1029.
L-Valine <=> 3-Methyl-2-oxobutanoic acid. L-Valine + 2-Oxoglutarate <=> 3-Methyl-2-oxobutanoic acid + L-Glutamate (R01214, EC 2.6.1.42). Catalysed by branched-chain amino acid aminotransferase: LAC1533_0283.
Phylloquinone => Phylloquinol. Phylloquinone + NADH + H+ <=> Phylloquinol + NAD+ (R03816, EC 1.6.5.2). Catalysed by NAD(P)H dehydrogenase (quinone): LAC1533_2114.
Menaquinone => Menaquinol. Menaquinone + H+ + NADH <=> Menaquinol + NAD+ (R02964, EC 1.6.5.2). Catalysed by NAD(P)H dehydrogenase (quinone): LAC1533_2114.
NAD+ => NADP+. ATP + NAD+ <=> ADP + NADP+ (R00104, EC 2.7.1.23). Catalysed by NAD+ kinase: LAC1533_1564.
Dihydrofolate <=> Folate. Dihydrofolate + NAD+ <=> Folate + NADH + H+ (R02235, EC 1.5.1.3). Catalysed by dihydrofolate reductase: LAC1533_2361.
Folate => Tetrahydrofolate. Tetrahydrofolate + 2 NAD+ <=> Folate + 2 NADH + 2 H+ (R00937, EC 1.5.1.3). Catalysed by dihydrofolate reductase: LAC1533_2361.
Tetrahydrofolate <=> THF-L-glutamate. ATP + Tetrahydrofolate + L-Glutamate <=> ADP + Orthophosphate + THF-L-glutamate (R00942, EC 6.3.2.17). Catalysed by dihydrofolate synthase / folylpolyglutamate synthase: LAC1533_1405.
Folate => Tetrahydrofolate. Tetrahydrofolate + 2 NADP+ <=> Folate + 2 NADPH + 2 H+ (R00940, EC 1.5.1.3). Catalysed by dihydrofolate reductase: LAC1533_2361.
Dihydrofolate <=> Folate. Dihydrofolate + NADP+ <=> Folate + NADPH + H+ (R02236, EC 1.5.1.3). Catalysed by dihydrofolate reductase: LAC1533_2361.
4-Amino-5-hydroxymethyl-2-methylpyrimidine => 4-Amino-2-methyl-5-(phosphooxymethyl)pyrimidine. ATP + 4-Amino-5-hydroxymethyl-2-methylpyrimidine <=> ADP + 4-Amino-2-methyl-5-(phosphooxymethyl)pyrimidine (R03471, EC 2.7.1.49). Catalysed by hydroxymethylpyrimidine/phosphomethylpyrimidine kinase: LAC1533_2081.
Enzyme N6-(dihydrolipoyl)lysine <=> Enzyme N6-(lipoyl)lysine. Enzyme N6-(dihydrolipoyl)lysine + NAD+ <=> Enzyme N6-(lipoyl)lysine + NADH + H+ (R07618, EC 1.8.1.4). Catalysed by dihydrolipoyl dehydrogenase: LAC1533_2371.
Pyridoxal <=> Pyridoxal phosphate. ATP + Pyridoxal <=> ADP + Pyridoxal phosphate (R00174, EC 2.7.1.35). Catalysed by pyridoxine kinase: LAC1533_0202.
L-Methionine => S-Adenosyl-L-methionine. Orthophosphate + Diphosphate + S-Adenosyl-L-methionine <=> ATP + L-Methionine + H2O (R00177, EC 2.5.1.6). Catalysed by S-adenosylmethionine synthetase: LAC1533_0921.
Nicotinate => Nicotinate D-ribonucleotide. Nicotinate D-ribonucleotide + Diphosphate + ADP + Orthophosphate <=> Nicotinate + 5-Phospho-alpha-D-ribose 1-diphosphate + ATP + H2O + H+ (R01724, EC 6.3.4.21). Catalysed by nicotinate phosphoribosyltransferase: LAC1533_2055.
Cob(I)alamin => Cobamide coenzyme. ATP + Cob(I)alamin <=> Triphosphate + Cobamide coenzyme (R01492, EC 2.5.1.17). Catalysed by cob(I)alamin adenosyltransferase: LAC1533_2225.
Pyridoxine <=> Pyridoxine phosphate. ATP + Pyridoxine <=> ADP + Pyridoxine phosphate (R01909, EC 2.7.1.35). Catalysed by pyridoxine kinase: LAC1533_0202.
L-Cysteine => [Enzyme]-S-sulfanylcysteine. [Enzyme]-cysteine + L-Cysteine <=> [Enzyme]-S-sulfanylcysteine + L-Alanine (R07460, EC 2.8.1.7). Catalysed by cysteine desulfurase: LAC1533_1371, LAC1533_1409.
Octanoic acid => [Lipoyl-carrier protein E2]-N6-octanoyl-L-lysine. ATP + Octanoic acid + Lipoyl-carrier protein E2 <=> [Lipoyl-carrier protein E2]-N6-octanoyl-L-lysine + AMP + Diphosphate (R12429, EC 6.3.1.20). Catalysed by lipoate---protein ligase: LAC1533_2239, LAC1533_2373.
7,8-Dihydrobiopterin => Tetrahydrobiopterin. Tetrahydrobiopterin + NADP+ <=> 7,8-Dihydrobiopterin + NADPH + H+ (R11765, EC 1.5.1.3). Catalysed by dihydrofolate reductase: LAC1533_2361.
THF-polyglutamate <=> THF-polyglutamate. ATP + THF-polyglutamate(n) + L-Glutamate <=> ADP + Orthophosphate + THF-polyglutamate(n+1) (R04241, EC 6.3.2.17). Catalysed by dihydrofolate synthase / folylpolyglutamate synthase: LAC1533_1405.

[Modules complete in this genome]
Adenine ribonucleotide biosynthesis, IMP => ADP,ATP (M00049)
Pyrimidine ribonucleotide biosynthesis, UMP => UDP/UTP,CDP/CTP (M00052)
C1-unit interconversion, prokaryotes (M00140)
Coenzyme A biosynthesis, pantothenate => CoA (M00120)
